One subsystem of Gut microbiome atlas model msp_0109, a genome-scale metabolic model of [Clostridium] scindens 2 (metagenomic species pangenome msp_0109): 35 reactions.
The model file names no subsystems; reactions are grouped by the subsystem or pathway that their identifiers have in BiGG, VMH, KEGG or MetaCyc, so a group may be only a fragment of its pathway.

1. L-Arginine carboxy-lyase, EC 4.1.1.19
   L-Arginine + H+ -> CO2 + Agmatine  (cytosol)

2. N2-Acetyl-L-ornithine amidohydrolase, EC 3.5.1.14, 3.5.1.16
   H2O + N-Acetylornithine -> Acetate + Ornithine  (cytosol)

3. L-Ornithine:2-oxo-acid aminotransferase, EC 2.6.1.13
   2-Oxoglutarate + Ornithine <-> L-Glutamate + L-Glutamate5-semialdehyde  (cytosol)

4. ATP:L-glutamate 5-phosphotransferase, EC 2.7.2.11
   ATP + L-Glutamate + H+ <-> ADP + L-Glutamyl 5-phosphate  (cytosol)

5. L-Glutamate-5-semialdehyde:NADP+ 5-oxidoreductase (phosphorylationg), EC 1.2.1.41
   NADP + Phosphate + L-Glutamate5-semialdehyde <-> NADPH + L-Glutamyl 5-phosphate  (cytosol)

6. Acetyl-CoA:L-glutamate N-acetyltransferase, EC 2.3.1.1
   Acetyl-CoA + L-Glutamate -> CoA + H+ + N-Acetyl-L-glutamate  (cytosol)

7. N2-Acetyl-L-ornithine:L-glutamate N-acetyltransferase, EC 2.3.1.35
   L-Glutamate + N-Acetylornithine <-> Ornithine + N-Acetyl-L-glutamate  (cytosol)

8. L-Ornithine carboxy-lyase, EC 4.1.1.17
   Ornithine + H+ -> CO2 + Putrescine  (cytosol)

9. Acetyl-CoA:alkane-alpha,omega-diamine N-acetyltransferase, EC 2.3.1.57
   Acetyl-CoA + Putrescine -> CoA + H+ + N-Acetylputrescine  (cytosol)

10. putrescine:2-oxoglutarate aminotransferase, EC 2.6.1.29, 2.6.1.82
   2-Oxoglutarate + Putrescine <-> L-Glutamate + 4-Aminobutanal  (cytosol)

11. N2-Acetyl-L-ornithine:2-oxoglutarate aminotransferase, EC 2.6.1.11
   2-Oxoglutarate + N-Acetylornithine <-> L-Glutamate + 2-Acetamido-5-oxopentanoate  (cytosol)

12. N-Acetyl-L-glutamate-5-semialdehyde:NADP+ 5-oxidoreductase, EC 1.2.1.38
   NADP + Phosphate + 2-Acetamido-5-oxopentanoate <-> NADPH + n-acetylglutamyl-phosphate  (cytosol)

13. ATP:N-acetyl-L-glutamate 5-phosphotransferase, EC 2.7.2.8
   ATP + H+ + N-Acetyl-L-glutamate <-> ADP + n-acetylglutamyl-phosphate  (cytosol)

14. 4-Aminobutyraldehyde:NAD+ oxidoreductase, EC 1.2.1.3
   H2O + NADP + 4-Aminobutanal -> NADPH + 2 H+ + GABA  (cytosol)

15. 4-aminobutanal:NAD+ 1-oxidoreductase, EC 1.2.1.19, 1.2.1.3
   H2O + NAD + 4-Aminobutanal -> NADH + 2 H+ + GABA  (cytosol)

16. L-Ornithine ammonia-lyase(cyclizing), EC 4.3.1.12
   Ornithine -> NH3 + H+ + L-Proline  (cytosol)

17. L-Proline:NAD+ 5-oxidoreductase, EC 1.5.1.2
   NAD + L-Proline <-> NADH + H+ + 1-Pyrroline-5-carboxylate  (cytosol)

18. L-Proline:NADP+ 5-oxidoreductase, EC 1.5.1.2
   NADP + L-Proline <-> NADPH + H+ + 1-Pyrroline-5-carboxylate  (cytosol)

19. L-Proline racemase, EC 5.1.1.4
   L-Proline <-> D-Proline  (cytosol)

20. 5-Aminopentanoate:lipoate oxidoreductase (cyclizing), EC 1.4.1.12, 1.21.4.1
   H+ + D-Proline + Dihydrolipoate -> 5-Aminopentanoate + Lipoate  (cytosol)

21. Carbamoyl-phosphate:L-ornithine carbamoyltransferase, EC 2.1.3.3
   Ornithine + Carbamoylphosphate -> Phosphate + 2 H+ + Citrulline  (cytosol)

22. N-Carbamoylputrescine amidohydrolase, EC 3.5.1.53
   H2O + 2 H+ + N-Carbamoylputrescine -> CO2 + NH3 + Putrescine  (cytosol)

23. Creatinine amidohydrolase, EC 3.5.2.10
   H2O + Creatinine -> Creatine  (cytosol)

24. 4-Guanidinobutanal:NAD+ 1-oxidoreductase, EC 1.2.1.54
   H2O + NAD + 4-Guanidinobutanal -> NADH + 2 H+ + 4-Guanidinobutanoate  (cytosol)

25. 4-Guanidinobutanamide amidohydrolase, EC 3.5.1.4
   H2O + 4-Guanidinobutanamide -> NH3 + 4-Guanidinobutanoate  (cytosol)

26. N-Methylimidazolidine-2,4-dione amidohydrolase (ATP-hydrolysing), EC 3.5.2.14
   2 H2O + ATP + N-Methylhydantoin -> ADP + Phosphate + 2 H+ + N-Carbamoylsarcosine  (cytosol)

27. trans-4-Hydroxy-L-proline:NAD+ 5-oxidoreductase, EC 1.5.1.2, 1.5.1.12
   NAD + trans-4-Hydroxy-L-proline <-> NADH + H+ + 3-Hydroxy-L-1-pyrroline-5-carboxylate  (cytosol)

28. trans-4-Hydroxy-L-proline:NADP+ 5-oxidoreductase, EC 1.5.1.2, 1.5.1.12
   NADP + trans-4-Hydroxy-L-proline <-> NADPH + H+ + 3-Hydroxy-L-1-pyrroline-5-carboxylate  (cytosol)

29. trans-L-3-Hydroxyproline hydro-lyase, EC 4.2.1.77
   trans-L-3-Hydroxyproline -> H2O + 1-Pyrroline-2-carboxylate  (cytosol)

30. N4-Acetylaminobutanal:NAD+ oxidoreductase, EC 1.2.1.3
   H2O + NAD + N4-Acetylaminobutanal -> NADH + 2 H+ + 4-Acetamidobutanoate  (cytosol)

31. D-Aspartate:2-oxoglutarate aminotransferase, EC 2.6.1.21
   D-Aspartate + 4-Hydroxy-2-oxoglutarate <-> Oxaloacetate + 4-Hydroxy-L-glutamate  (cytosol)

32. carbamoyl-phosphate:N2-acetyl-L-ornithine carbamoyltransferase, EC 2.1.3.9
   Carbamoylphosphate + N-Acetylornithine -> Phosphate + 2 H+ + N-Acetyl-L-citrulline  (cytosol)

33. rxn05124, EC 1.4.3.-
   H2O + O2 + gamma-L-Glutamylputrescine -> NH3 + H2O2 + gamma-glutamyl-gamma-butyraldehyde  (cytosol)

34. rxn05126, EC 1.2.1.-
   H2O + NAD + gamma-glutamyl-gamma-butyraldehyde -> NADH + 2 H+ + gamma-Glutamyl-GABA  (cytosol)

35. gamma-glutamyl-gamma aminobutyric acid dehydrogenase, EC 1.2.1.-
   H2O + NADP + gamma-glutamyl-gamma-butyraldehyde -> NADPH + 2 H+ + gamma-Glutamyl-GABA  (cytosol)

Subsystem: Arginine and proline metabolism